Pathway: Metabolic pathways - Haliotis cracherodii (black abalone) (part 2 of 9)
KEGG pathway hcra01100
Organism: Haliotis cracherodii (black abalone) (Eukaryotes > Animals > other Protostomes > Mollusks)
Genes are placed on KEGG's reference pathway by orthology. The organism may not use every step.
Only part of this genome's gene assignments is listed here.

Pentose phosphate pathway (Pentose phosphate cycle) (module M00004, complete in this genome)
(8) D-Erythrose 4-phosphate + D-Xylulose 5-phosphate <=> D-Fructose 6-phosphate + D-Glyceraldehyde 3-phosphate. D-Fructose 6-phosphate + D-Glyceraldehyde 3-phosphate <=> D-Erythrose 4-phosphate + D-Xylulose 5-phosphate (R01067, EC 2.2.1.1). Catalysed by transketolase: 139445546.
(9) D-Fructose 6-phosphate <=> alpha-D-Glucose 6-phosphate. alpha-D-Glucose 6-phosphate <=> D-Fructose 6-phosphate (R13199, EC 5.3.1.9). Catalysed by glucose-6-phosphate isomerase: 139478137.
(10) alpha-D-Glucose 6-phosphate <=> beta-D-Glucose 6-phosphate (R02739, EC 5.1.3.15, 5.3.1.9). Catalysed by glucose-6-phosphate 1-epimerase: 139464754; glucose-6-phosphate isomerase: 139478137.

De novo purine biosynthesis, PRPP + glutamine => IMP (module M00048, complete in this genome)
(1) 5-Phospho-alpha-D-ribose 1-diphosphate + L-Glutamine <=> 5-Phosphoribosylamine. 5-Phosphoribosylamine + Diphosphate + L-Glutamate <=> L-Glutamine + 5-Phospho-alpha-D-ribose 1-diphosphate + H2O (R01072, EC 2.4.2.14). Catalysed by amidophosphoribosyltransferase: 139449927.
(2) 5-Phosphoribosylamine <=> 5'-Phosphoribosylglycinamide. ATP + 5-Phosphoribosylamine + Glycine <=> ADP + Orthophosphate + 5'-Phosphoribosylglycinamide (R04144, EC 6.3.4.13). Catalysed by phosphoribosylamine--glycine ligase / phosphoribosylglycinamide formyltransferase / phosphoribosylformylglycinamidine cyclo-ligase: 139471858.
(3) 5'-Phosphoribosylglycinamide <=> 5'-Phosphoribosyl-N-formylglycinamide. 10-Formyltetrahydrofolate + 5'-Phosphoribosylglycinamide <=> Tetrahydrofolate + 5'-Phosphoribosyl-N-formylglycinamide (R04325, EC 2.1.2.2). Catalysed by phosphoribosylamine--glycine ligase / phosphoribosylglycinamide formyltransferase / phosphoribosylformylglycinamidine cyclo-ligase: 139471858.
(4) 5'-Phosphoribosyl-N-formylglycinamide <=> 2-(Formamido)-N1-(5'-phosphoribosyl)acetamidine. ATP + 5'-Phosphoribosyl-N-formylglycinamide + L-Glutamine + H2O <=> ADP + Orthophosphate + 2-(Formamido)-N1-(5'-phosphoribosyl)acetamidine + L-Glutamate (R04463, EC 6.3.5.3). Catalysed by phosphoribosylformylglycinamidine synthase: 139449578.
(5) 2-(Formamido)-N1-(5'-phosphoribosyl)acetamidine <=> Aminoimidazole ribotide. ATP + 2-(Formamido)-N1-(5'-phosphoribosyl)acetamidine <=> ADP + Orthophosphate + Aminoimidazole ribotide (R04208, EC 6.3.3.1). Catalysed by phosphoribosylamine--glycine ligase / phosphoribosylglycinamide formyltransferase / phosphoribosylformylglycinamidine cyclo-ligase: 139471858.
(6) Aminoimidazole ribotide <=> 5-Carboxyamino-1-(5-phospho-D-ribosyl)imidazole. Reaction R07404.
(7) 5-Carboxyamino-1-(5-phospho-D-ribosyl)imidazole <=> 1-(5-Phospho-D-ribosyl)-5-amino-4-imidazolecarboxylate. Reaction R07405.
  Alternative to steps 6-7: Aminoimidazole ribotide <=> 1-(5-Phospho-D-ribosyl)-5-amino-4-imidazolecarboxylate. 1-(5-Phospho-D-ribosyl)-5-amino-4-imidazolecarboxylate <=> Aminoimidazole ribotide + CO2 (R04209, EC 4.1.1.21). Catalysed by phosphoribosylaminoimidazole carboxylase / phosphoribosylaminoimidazole-succinocarboxamide synthase: 139449731.
(8) 1-(5-Phospho-D-ribosyl)-5-amino-4-imidazolecarboxylate <=> 1-(5'-Phosphoribosyl)-5-amino-4-(N-succinocarboxamide)-imidazole. ATP + 1-(5-Phospho-D-ribosyl)-5-amino-4-imidazolecarboxylate + L-Aspartate <=> ADP + Orthophosphate + 1-(5'-Phosphoribosyl)-5-amino-4-(N-succinocarboxamide)-imidazole (R04591, EC 6.3.2.6). Catalysed by phosphoribosylaminoimidazole carboxylase / phosphoribosylaminoimidazole-succinocarboxamide synthase: 139449731.
(9) 1-(5'-Phosphoribosyl)-5-amino-4-(N-succinocarboxamide)-imidazole <=> 1-(5'-Phosphoribosyl)-5-amino-4-imidazolecarboxamide. 1-(5'-Phosphoribosyl)-5-amino-4-(N-succinocarboxamide)-imidazole <=> Fumarate + 1-(5'-Phosphoribosyl)-5-amino-4-imidazolecarboxamide (R04559, EC 4.3.2.2). Catalysed by adenylosuccinate lyase: 139468341.
(10) 1-(5'-Phosphoribosyl)-5-amino-4-imidazolecarboxamide <=> 1-(5'-Phosphoribosyl)-5-formamido-4-imidazolecarboxamide. 10-Formyltetrahydrofolate + 1-(5'-Phosphoribosyl)-5-amino-4-imidazolecarboxamide <=> Tetrahydrofolate + 1-(5'-Phosphoribosyl)-5-formamido-4-imidazolecarboxamide (R04560, EC 2.1.2.3). Catalysed by phosphoribosylaminoimidazolecarboxamide formyltransferase / IMP cyclohydrolase: 139465876.
(11) 1-(5'-Phosphoribosyl)-5-formamido-4-imidazolecarboxamide <=> IMP. IMP + H2O <=> 1-(5'-Phosphoribosyl)-5-formamido-4-imidazolecarboxamide (R01127, EC 3.5.4.10). Catalysed by phosphoribosylaminoimidazolecarboxamide formyltransferase / IMP cyclohydrolase: 139465876.

Lysine degradation, lysine => saccharopine => acetoacetyl-CoA (module M00032, complete in this genome)
(1) L-Lysine <=> N6-(L-1,3-Dicarboxypropyl)-L-lysine. N6-(L-1,3-Dicarboxypropyl)-L-lysine + NADP+ + H2O <=> L-Lysine + 2-Oxoglutarate + NADPH + H+ (R00716, EC 1.5.1.8). Catalysed by alpha-aminoadipic semialdehyde synthase: 139445553.
(2) N6-(L-1,3-Dicarboxypropyl)-L-lysine <=> L-2-Aminoadipate 6-semialdehyde. N6-(L-1,3-Dicarboxypropyl)-L-lysine + NAD+ + H2O <=> L-Glutamate + L-2-Aminoadipate 6-semialdehyde + NADH + H+ (R02313, EC 1.5.1.9). Catalysed by alpha-aminoadipic semialdehyde synthase: 139445553.
(3) L-2-Aminoadipate 6-semialdehyde <=> L-2-Aminoadipate. L-2-Aminoadipate 6-semialdehyde + NAD+ + H2O <=> L-2-Aminoadipate + NADH + H+ (R03102, EC 1.2.1.31). Catalysed by aldehyde dehydrogenase family 7 member A1: 139473953. Alternatively: L-2-Aminoadipate 6-semialdehyde + NADP+ + H2O <=> L-2-Aminoadipate + NADPH + H+ (R03103, EC 1.2.1.31). Catalysed by aldehyde dehydrogenase family 7 member A1: 139473953.
(4) L-2-Aminoadipate <=> 2-Oxoadipate. L-2-Aminoadipate + 2-Oxoglutarate <=> 2-Oxoadipate + L-Glutamate (R01939, EC 2.6.1.39). Catalysed by kynurenine/2-aminoadipate aminotransferase: 139478820, 139480241.
(5) 2-Oxoadipate + Enzyme N6-(lipoyl)lysine => [Dihydrolipoyllysine-residue succinyltransferase] S-glutaryldihydrolipoyllysine. 2-Oxoadipate + Enzyme N6-(lipoyl)lysine <=> [Dihydrolipoyllysine-residue succinyltransferase] S-glutaryldihydrolipoyllysine + CO2 (R01940, EC 1.2.4.-). Catalysed by 2-oxoadipate dehydrogenase E1 component: 139442413. Alternatively: 2-Oxoadipate + Thiamin diphosphate <=> 4-Carboxy-1-hydroxybutyryl-ThPP + CO2 (R13166, EC 1.2.4.-). Catalysed by 2-oxoadipate dehydrogenase E1 component: 139442413. Then: 4-Carboxy-1-hydroxybutyryl-ThPP + Enzyme N6-(lipoyl)lysine <=> [Dihydrolipoyllysine-residue succinyltransferase] S-glutaryldihydrolipoyllysine + Thiamin diphosphate (R13167, EC 1.2.4.-). Catalysed by 2-oxoadipate dehydrogenase E1 component: 139442413.
(6) [Dihydrolipoyllysine-residue succinyltransferase] S-glutaryldihydrolipoyllysine => Glutaryl-CoA. Glutaryl-CoA + Enzyme N6-(dihydrolipoyl)lysine <=> CoA + [Dihydrolipoyllysine-residue succinyltransferase] S-glutaryldihydrolipoyllysine (R02571, EC 2.3.1.61). Catalysed by 2-oxoglutarate dehydrogenase E2 component (dihydrolipoamide succinyltransferase): 139442308.
  Alternative to steps 5-6: 2-Oxoadipate <=> Glutaryl-CoA. 2-Oxoadipate + CoA + NAD+ <=> Glutaryl-CoA + CO2 + NADH + H+ (R01933, EC 1.2.1.-). Catalysed by dihydrolipoyl dehydrogenase: 139445215; 2-oxoglutarate dehydrogenase E2 component (dihydrolipoamide succinyltransferase): 139442308; 2-oxoadipate dehydrogenase E1 component: 139442413.
(7) New starting compound: Enzyme N6-(dihydrolipoyl)lysine <=> Enzyme N6-(lipoyl)lysine. Enzyme N6-(dihydrolipoyl)lysine + NAD+ <=> Enzyme N6-(lipoyl)lysine + NADH + H+ (R07618, EC 1.8.1.4). Catalysed by dihydrolipoyl dehydrogenase: 139445215.
(8) From the product of step 6: Glutaryl-CoA <=> Crotonoyl-CoA. Glutaryl-CoA + Electron-transferring flavoprotein <=> Crotonoyl-CoA + Reduced electron-transferring flavoprotein + CO2 (R02488, EC 1.3.8.6). Catalysed by glutaryl-CoA dehydrogenase: 139480432.
(9) Crotonoyl-CoA <=> (S)-3-Hydroxybutanoyl-CoA. Reaction R03026 (139469208, 139464422, 139478771), as in step 26 of module M00087.
(10) (S)-3-Hydroxybutanoyl-CoA <=> Acetoacetyl-CoA. Reaction R01975 (139468639, 139464422), as in step 27 of module M00087.

Glycolysis (Embden-Meyerhof pathway), glucose => pyruvate (module M00001, complete in this genome)
(1) alpha-D-Glucose <=> alpha-D-Glucose 6-phosphate. ATP + alpha-D-Glucose <=> ADP + alpha-D-Glucose 6-phosphate (R01786, EC 2.7.1.1). Catalysed by hexokinase: 139453293, 139473969.
(2) alpha-D-Glucose 6-phosphate <=> D-Fructose 6-phosphate. Reaction R13199 (139478137), as in step 9 of module M00004.
(3) D-Fructose 6-phosphate <=> D-Fructose 1,6-bisphosphate. ATP + D-Fructose 6-phosphate <=> ADP + D-Fructose 1,6-bisphosphate (R00756, EC 2.7.1.11). Catalysed by 6-phosphofructokinase 1: 139474910.
(4) D-Fructose 1,6-bisphosphate <=> Glycerone phosphate + D-Glyceraldehyde 3-phosphate (R01068, EC 4.1.2.13). Catalysed by fructose-bisphosphate aldolase, class I: 139456508.
(5) Glycerone phosphate <=> D-Glyceraldehyde 3-phosphate. D-Glyceraldehyde 3-phosphate <=> Glycerone phosphate (R01015, EC 5.3.1.1). Catalysed by triosephosphate isomerase (TIM): 139473176.
(6) D-Glyceraldehyde 3-phosphate <=> 3-Phospho-D-glyceroyl phosphate. D-Glyceraldehyde 3-phosphate + Orthophosphate + NAD+ <=> 3-Phospho-D-glyceroyl phosphate + NADH + H+ (R01061, EC 1.2.1.12). Catalysed by glyceraldehyde 3-phosphate dehydrogenase (phosphorylating): 139470686.
(7) 3-Phospho-D-glyceroyl phosphate <=> 3-Phospho-D-glycerate. ATP + 3-Phospho-D-glycerate <=> ADP + 3-Phospho-D-glyceroyl phosphate (R01512, EC 2.7.2.3). Catalysed by phosphoglycerate kinase: 139445019.
(8) 3-Phospho-D-glycerate <=> 2-Phospho-D-glycerate. 2-Phospho-D-glycerate <=> 3-Phospho-D-glycerate (R01518, EC 5.4.2.11). Catalysed by 2,3-bisphosphoglycerate-dependent phosphoglycerate mutase: 139452768.
(9) 2-Phospho-D-glycerate <=> Phosphoenolpyruvate. 2-Phospho-D-glycerate <=> Phosphoenolpyruvate + H2O (R00658, EC 4.2.1.11). Catalysed by enolase 1/2/3: 139471246; enolase 4: 139452462.
(10) Phosphoenolpyruvate <=> Pyruvate. ATP + Pyruvate <=> ADP + Phosphoenolpyruvate (R00200, EC 2.7.1.40). Catalysed by pyruvate kinase: 139461178.

Leucine degradation, leucine => acetoacetate + acetyl-CoA (module M00036, complete in this genome)
(1) L-Leucine <=> 4-Methyl-2-oxopentanoate. L-Leucine + 2-Oxoglutarate <=> 4-Methyl-2-oxopentanoate + L-Glutamate (R01090, EC 2.6.1.42). Catalysed by branched-chain amino acid aminotransferase: 139466723.
(2) 4-Methyl-2-oxopentanoate + Enzyme N6-(lipoyl)lysine => [Dihydrolipoyllysine-residue (2-methylpropanoyl)transferase] S-(3-methylbutanoyl)dihydrolipoyllysine. 4-Methyl-2-oxopentanoate + Thiamin diphosphate <=> 3-Methyl-1-hydroxybutyl-ThPP + CO2 (R07601, EC 1.2.4.4). Catalysed by 2-oxoisovalerate dehydrogenase E1 component subunit alpha: 139443296; 2-oxoisovalerate dehydrogenase E1 component subunit beta: 139473655. Then: 3-Methyl-1-hydroxybutyl-ThPP + Enzyme N6-(lipoyl)lysine <=> [Dihydrolipoyllysine-residue (2-methylpropanoyl)transferase] S-(3-methylbutanoyl)dihydrolipoyllysine + Thiamin diphosphate (R07602, EC 1.2.4.4). Catalysed by 2-oxoisovalerate dehydrogenase E1 component subunit alpha: 139443296; 2-oxoisovalerate dehydrogenase E1 component subunit beta: 139473655.
(3) [Dihydrolipoyllysine-residue (2-methylpropanoyl)transferase] S-(3-methylbutanoyl)dihydrolipoyllysine <=> 3-Methylbutanoyl-CoA + Enzyme N6-(dihydrolipoyl)lysine. 3-Methylbutanoyl-CoA + Enzyme N6-(dihydrolipoyl)lysine <=> CoA + [Dihydrolipoyllysine-residue (2-methylpropanoyl)transferase] S-(3-methylbutanoyl)dihydrolipoyllysine (R04097, EC 2.3.1.168). Catalysed by 2-oxoisovalerate dehydrogenase E2 component (dihydrolipoyl transacylase): 139478629.
(4) Enzyme N6-(dihydrolipoyl)lysine <=> Enzyme N6-(lipoyl)lysine. Reaction R07618 (139445215), as in step 7 of module M00032.
(5) From the product of step 3: 3-Methylbutanoyl-CoA <=> 3-Methylcrotonyl-CoA. 3-Methylbutanoyl-CoA + FAD <=> 3-Methylcrotonyl-CoA + FADH2 (R04095, EC 1.3.8.7). Catalysed by acyl-CoA dehydrogenase: 139476982.
(6) 3-Methylcrotonyl-CoA <=> 3-Methylglutaconyl-CoA. ATP + 3-Methylcrotonyl-CoA + HCO3- <=> ADP + Orthophosphate + 3-Methylglutaconyl-CoA (R04138, EC 6.4.1.4). Catalysed by 3-methylcrotonyl-CoA carboxylase alpha subunit: 139472241; 3-methylcrotonyl-CoA carboxylase beta subunit: 139474871.
(7) 3-Methylglutaconyl-CoA <=> (S)-3-Hydroxy-3-methylglutaryl-CoA. (S)-3-Hydroxy-3-methylglutaryl-CoA <=> 3-Methylglutaconyl-CoA + H2O (R02085, EC 4.2.1.18). Catalysed by methylglutaconyl-CoA hydratase: 139444960.
(8) (S)-3-Hydroxy-3-methylglutaryl-CoA <=> Acetoacetate. (S)-3-Hydroxy-3-methylglutaryl-CoA <=> Acetyl-CoA + Acetoacetate (R01360, EC 4.1.3.4). Catalysed by hydroxymethylglutaryl-CoA lyase: 139467638.

Gluconeogenesis, oxaloacetate => fructose-6P (module M00003, complete in this genome)
(1) Oxaloacetate <=> Phosphoenolpyruvate. GTP + Oxaloacetate <=> GDP + Phosphoenolpyruvate + CO2 (R00431, EC 4.1.1.32). Catalysed by phosphoenolpyruvate carboxykinase (GTP): 139454321. Alternatively: ITP + Oxaloacetate <=> IDP + Phosphoenolpyruvate + CO2 (R00726, EC 4.1.1.32). Catalysed by phosphoenolpyruvate carboxykinase (GTP): 139454321.
(2) Phosphoenolpyruvate <=> 2-Phospho-D-glycerate. Reaction R00658 (139471246, 139452462), as in step 9 of module M00001.
(3) 2-Phospho-D-glycerate <=> 3-Phospho-D-glycerate. Reaction R01518 (139452768), as in step 8 of module M00001.
(4) 3-Phospho-D-glycerate <=> 3-Phospho-D-glyceroyl phosphate. Reaction R01512 (139445019), as in step 7 of module M00001.
(5) 3-Phospho-D-glyceroyl phosphate <=> D-Glyceraldehyde 3-phosphate. Reaction R01061 (139470686), as in step 6 of module M00001.
(6) D-Glyceraldehyde 3-phosphate <=> Glycerone phosphate. Reaction R01015 (139473176), as in step 5 of module M00001.
(7) Glycerone phosphate + D-Glyceraldehyde 3-phosphate <=> D-Fructose 1,6-bisphosphate. Reaction R01068 (139456508), as in step 4 of module M00001.
(8) D-Fructose 1,6-bisphosphate <=> D-Fructose 6-phosphate. D-Fructose 1,6-bisphosphate + H2O <=> D-Fructose 6-phosphate + Orthophosphate (R00762, EC 3.1.3.11). Catalysed by fructose-1,6-bisphosphatase I: 139471795.

Deoxyribonucleotide biosynthesis, ADP/GDP/CDP/UDP => dATP/dGTP/dCTP/dUTP (module M00053, complete in this genome)
(1) ADP <=> dADP. dADP + Thioredoxin disulfide + H2O <=> Thioredoxin + ADP (R02017, EC 1.17.4.1). Catalysed by ribonucleoside-diphosphate reductase subunit M1: 139449511; ribonucleoside-diphosphate reductase subunit M2: 139478821.
(2) dADP <=> dATP. ATP + dADP <=> ADP + dATP (R01137, EC 2.7.4.6). Catalysed by adenylate/nucleoside-diphosphate kinase: 139473951.
(3) New starting compound: GDP <=> dGDP. dGDP + Thioredoxin disulfide + H2O <=> GDP + Thioredoxin (R02019, EC 1.17.4.1). Catalysed by ribonucleoside-diphosphate reductase subunit M1: 139449511; ribonucleoside-diphosphate reductase subunit M2: 139478821.
(4) dGDP <=> dGTP. ATP + dGDP <=> ADP + dGTP (R01857, EC 2.7.4.6). Catalysed by adenylate/nucleoside-diphosphate kinase: 139473951.
(5) New starting compound: CDP <=> dCDP. dCDP + Thioredoxin disulfide + H2O <=> Thioredoxin + CDP (R02024, EC 1.17.4.1). Catalysed by ribonucleoside-diphosphate reductase subunit M1: 139449511; ribonucleoside-diphosphate reductase subunit M2: 139478821.
(6) dCDP <=> dCTP. ATP + dCDP <=> ADP + dCTP (R02326, EC 2.7.4.6). Catalysed by adenylate/nucleoside-diphosphate kinase: 139473951.
(7) New starting compound: UDP <=> dUDP. dUDP + Thioredoxin disulfide + H2O <=> Thioredoxin + UDP (R02018, EC 1.17.4.1). Catalysed by ribonucleoside-diphosphate reductase subunit M1: 139449511; ribonucleoside-diphosphate reductase subunit M2: 139478821.
(8) dUDP <=> dUTP. ATP + dUDP <=> ADP + dUTP (R02331, EC 2.7.4.6). Catalysed by adenylate/nucleoside-diphosphate kinase: 139473951.

NAD biosynthesis, tryptophan => quinolinate => NAD (module M00912, complete in this genome)
(1) L-Tryptophan <=> L-Formylkynurenine. L-Tryptophan + Oxygen <=> L-Formylkynurenine (R00678, EC 1.13.11.11, 1.13.11.52). Catalysed by tryptophan 2,3-dioxygenase: 139444414; indoleamine 2,3-dioxygenase: 139442871.
(2) L-Formylkynurenine <=> L-Kynurenine. L-Formylkynurenine + H2O <=> Formate + L-Kynurenine (R01959, EC 3.5.1.9). Catalysed by arylformamidase: 139472999.
(3) L-Kynurenine <=> 3-Hydroxy-L-kynurenine. L-Kynurenine + Oxygen + NADPH + H+ <=> 3-Hydroxy-L-kynurenine + NADP+ + H2O (R01960, EC 1.14.13.9). Catalysed by kynurenine 3-monooxygenase: 139442746.
(4) 3-Hydroxy-L-kynurenine <=> 3-Hydroxyanthranilate. 3-Hydroxy-L-kynurenine + H2O <=> 3-Hydroxyanthranilate + L-Alanine (R02668, EC 3.7.1.3). Catalysed by kynureninase: 139475384.
(5) 3-Hydroxyanthranilate <=> 2-Amino-3-carboxymuconate semialdehyde. 3-Hydroxyanthranilate + Oxygen <=> 2-Amino-3-carboxymuconate semialdehyde (R02665, EC 1.13.11.6). Catalysed by 3-hydroxyanthranilate 3,4-dioxygenase: 139442994.
(6) 2-Amino-3-carboxymuconate semialdehyde <=> Quinolinate. Quinolinate + H2O <=> 2-Amino-3-carboxymuconate semialdehyde (R04293). Non-enzymatic.
(7) Quinolinate <=> Nicotinate D-ribonucleotide. Nicotinate D-ribonucleotide + Diphosphate + CO2 <=> Quinolinate + 5-Phospho-alpha-D-ribose 1-diphosphate (R03348, EC 2.4.2.19). Catalysed by nicotinate-nucleotide pyrophosphorylase (carboxylating): 139455673.
(8) Nicotinate D-ribonucleotide <=> Deamino-NAD+. ATP + Nicotinate D-ribonucleotide <=> Diphosphate + Deamino-NAD+ (R03005, EC 2.7.7.1, 2.7.7.18). Catalysed by nicotinamide mononucleotide adenylyltransferase: 139452105.
(9) Deamino-NAD+ <=> NAD+. ATP + Deamino-NAD+ + L-Glutamine + H2O <=> AMP + Diphosphate + NAD+ + L-Glutamate (R00257, EC 6.3.5.1). Catalysed by NAD+ synthase (glutamine-hydrolysing): 139474611.

Ubiquinone biosynthesis, eukaryotes, 4-hydroxybenzoate + polyprenyl-PP => ubiquinone (module M00128, complete in this genome)
(1) 4-Hydroxybenzoate + all-trans-Polyprenyl diphosphate <=> 4-Hydroxy-3-polyprenylbenzoate. all-trans-Polyprenyl diphosphate + 4-Hydroxybenzoate <=> 4-Hydroxy-3-polyprenylbenzoate + Diphosphate (R05000, EC 2.5.1.39). Catalysed by 4-hydroxybenzoate polyprenyltransferase: 139445088.
(2) 4-Hydroxy-3-polyprenylbenzoate <=> 3,4-Dihydroxy-5-polyprenylbenzoate. 4-Hydroxy-3-polyprenylbenzoate + 2 Reduced [2Fe-2S] ferredoxin + Oxygen + 2 H+ <=> 3,4-Dihydroxy-5-polyprenylbenzoate + 2 Oxidized [2Fe-2S] ferredoxin + H2O (R08770, EC 1.14.15.45). Catalysed by 4-hydroxy-3-polyprenylbenzoate 5-hydroxylase / 2-methoxy-6-polyprenylphenol 4-hydroxylase: 139442928.
(3) 3,4-Dihydroxy-5-polyprenylbenzoate <=> 3-Methoxy-4-hydroxy-5-polyprenylbenzoate. 3,4-Dihydroxy-5-polyprenylbenzoate + S-Adenosyl-L-methionine <=> 3-Methoxy-4-hydroxy-5-polyprenylbenzoate + S-Adenosyl-L-homocysteine (R08771, EC 2.1.1.114). Catalysed by polyprenyldihydroxybenzoate methyltransferase / 3-demethylubiquinol 3-O-methyltransferase: 139474604.
(4) 3-Methoxy-4-hydroxy-5-polyprenylbenzoate <=> 2-Polyprenyl-6-methoxyphenol. 3-Methoxy-4-hydroxy-5-polyprenylbenzoate <=> 2-Polyprenyl-6-methoxyphenol + CO2 (R08772, EC 4.1.1.130). Catalysed by 4-hydroxy-3-methoxy-5-polyprenylbenzoate decarboxylase: 139458866.
(5) 2-Polyprenyl-6-methoxyphenol <=> 2-Methoxy-6-all-trans-polyprenyl-1,4-benzoquinol. 2-Polyprenyl-6-methoxyphenol + 2 Reduced [2Fe-2S] ferredoxin + Oxygen + 2 H+ <=> 2-Methoxy-6-all-trans-polyprenyl-1,4-benzoquinol + 2 Oxidized [2Fe-2S] ferredoxin + H2O (R13426, EC 1.14.15.46). Catalysed by 4-hydroxy-3-polyprenylbenzoate 5-hydroxylase / 2-methoxy-6-polyprenylphenol 4-hydroxylase: 139442928.
(6) 2-Methoxy-6-all-trans-polyprenyl-1,4-benzoquinol <=> 5-Methoxy-2-methyl-3-(all-trans-polyprenyl)benzene-1,4-diol. S-Adenosyl-L-methionine + 2-Methoxy-6-all-trans-polyprenyl-1,4-benzoquinol <=> S-Adenosyl-L-homocysteine + 5-Methoxy-2-methyl-3-(all-trans-polyprenyl)benzene-1,4-diol (R09737, EC 2.1.1.201). Catalysed by 2-methoxy-6-polyprenyl-1,4-benzoquinol methylase: 139455830.
(7) 5-Methoxy-2-methyl-3-(all-trans-polyprenyl)benzene-1,4-diol => 2-Polyprenyl-3-methyl-6-methoxy-1,4-benzoquinone. Reaction R13456.
(8) 2-Polyprenyl-3-methyl-6-methoxy-1,4-benzoquinone <=> 2-Polyprenyl-3-methyl-5-hydroxy-6-methoxy-1,4-benzoquinone. 2-Polyprenyl-3-methyl-6-methoxy-1,4-benzoquinone + NADH + Oxygen <=> 2-Polyprenyl-3-methyl-5-hydroxy-6-methoxy-1,4-benzoquinone + NAD+ + H2O (R13408, EC 1.14.13.253). Catalysed by 3-demethoxyubiquinone 3-hydroxylase (NADH): 139468812.
(9) 2-Polyprenyl-3-methyl-5-hydroxy-6-methoxy-1,4-benzoquinone <=> Ubiquinone. 2-Polyprenyl-3-methyl-5-hydroxy-6-methoxy-1,4-benzoquinone + S-Adenosyl-L-methionine <=> Ubiquinone + S-Adenosyl-L-homocysteine (R08781, EC 2.1.1.64). Catalysed by polyprenyldihydroxybenzoate methyltransferase / 3-demethylubiquinol 3-O-methyltransferase: 139474604.

Tryptophan metabolism, tryptophan => kynurenine => 2-aminomuconate (module M00038, complete in this genome)
(1) L-Tryptophan <=> L-Formylkynurenine. Reaction R00678 (139444414, 139442871), as in step 1 of module M00912.
(2) L-Formylkynurenine <=> L-Kynurenine. Reaction R01959 (139472999), as in step 2 of module M00912.
(3) L-Kynurenine <=> 3-Hydroxy-L-kynurenine. Reaction R01960 (139442746), as in step 3 of module M00912.
(4) 3-Hydroxy-L-kynurenine <=> 3-Hydroxyanthranilate. Reaction R02668 (139475384), as in step 4 of module M00912.
(5) 3-Hydroxyanthranilate <=> 2-Amino-3-carboxymuconate semialdehyde. Reaction R02665 (139442994), as in step 5 of module M00912.
(6) 2-Amino-3-carboxymuconate semialdehyde <=> 2-Aminomuconate semialdehyde. 2-Amino-3-carboxymuconate semialdehyde <=> 2-Aminomuconate semialdehyde + CO2 (R04323, EC 4.1.1.45). Catalysed by aminocarboxymuconate-semialdehyde decarboxylase: 139470021.
(7) 2-Aminomuconate semialdehyde <=> 2-Aminomuconate. 2-Aminomuconate semialdehyde + NAD+ + H2O <=> 2-Aminomuconate + H+ + NADH (R03889, EC 1.2.1.32). Catalysed by aminomuconate-semialdehyde dehydrogenase: 139476020.

C5 isoprenoid biosynthesis, mevalonate pathway (module M00095, complete in this genome)
(1) Acetyl-CoA <=> Acetoacetyl-CoA. Reaction R00238 (139474803, 139462320, 139478772, 139470008), as in step 28 of module M00087.
(2) Acetoacetyl-CoA + Acetyl-CoA <=> (S)-3-Hydroxy-3-methylglutaryl-CoA. (S)-3-Hydroxy-3-methylglutaryl-CoA + CoA <=> Acetyl-CoA + H2O + Acetoacetyl-CoA (R01978, EC 2.3.3.10). Catalysed by hydroxymethylglutaryl-CoA synthase: 139479808.
(3) (S)-3-Hydroxy-3-methylglutaryl-CoA <=> (R)-Mevalonate. (R)-Mevalonate + CoA + 2 NADP+ <=> (S)-3-Hydroxy-3-methylglutaryl-CoA + 2 NADPH + 2 H+ (R02082, EC 1.1.1.34). Catalysed by hydroxymethylglutaryl-CoA reductase (NADPH): 139468514.
(4) (R)-Mevalonate <=> (R)-5-Phosphomevalonate. ATP + (R)-Mevalonate <=> ADP + (R)-5-Phosphomevalonate (R02245, EC 2.7.1.36). Catalysed by mevalonate kinase: 139455293.
(5) (R)-5-Phosphomevalonate <=> (R)-5-Diphosphomevalonate. ATP + (R)-5-Phosphomevalonate <=> ADP + (R)-5-Diphosphomevalonate (R03245, EC 2.7.4.2). Catalysed by phosphomevalonate kinase: 139466847.
(6) (R)-5-Diphosphomevalonate <=> Isopentenyl diphosphate. ATP + (R)-5-Diphosphomevalonate <=> ADP + Orthophosphate + Isopentenyl diphosphate + CO2 (R01121, EC 4.1.1.33). Catalysed by diphosphomevalonate decarboxylase: 139454018.
(7) Isopentenyl diphosphate <=> Dimethylallyl diphosphate (R01123, EC 5.3.3.2). Catalysed by isopentenyl-diphosphate Delta-isomerase: 139464369.

Heme biosynthesis, animals and fungi, glycine => heme (module M00868, complete in this genome)
(1) Glycine <=> 5-Aminolevulinate. Succinyl-CoA + Glycine <=> 5-Aminolevulinate + CoA + CO2 (R00830, EC 2.3.1.37). Catalysed by 5-aminolevulinate synthase: 139444869.
(2) 5-Aminolevulinate <=> Porphobilinogen. 2 5-Aminolevulinate <=> Porphobilinogen + 2 H2O (R00036, EC 4.2.1.24). Catalysed by porphobilinogen synthase: 139459910.
(3) Porphobilinogen <=> Hydroxymethylbilane. Reaction R00084.
(4) Hydroxymethylbilane <=> Uroporphyrinogen III. Hydroxymethylbilane <=> Uroporphyrinogen III + H2O (R03165, EC 4.2.1.75). Catalysed by uroporphyrinogen-III synthase: 139452886.
(5) Uroporphyrinogen III <=> Coproporphyrinogen III. Uroporphyrinogen III <=> Coproporphyrinogen III + 4 CO2 (R03197, EC 4.1.1.37). Catalysed by uroporphyrinogen decarboxylase: 139479958.
(6) Coproporphyrinogen III <=> Protoporphyrinogen IX. Coproporphyrinogen III + Oxygen <=> Protoporphyrinogen IX + 2 CO2 + 2 H2O (R03220, EC 1.3.3.3). Catalysed by coproporphyrinogen III oxidase: 139474846.
(7) Protoporphyrinogen IX <=> Protoporphyrin. Protoporphyrinogen IX + 3 Oxygen <=> Protoporphyrin + 3 Hydrogen peroxide (R03222, EC 1.3.3.4). Catalysed by protoporphyrinogen/coproporphyrinogen III oxidase: 139449084.
(8) Protoporphyrin <=> Heme. Protoporphyrin + Fe2+ <=> Heme + 2 H+ (R00310, EC 4.98.1.1). Catalysed by protoporphyrin/coproporphyrin ferrochelatase: 139461223.

Pyrimidine degradation, uracil => beta-alanine, thymine => 3-aminoisobutanoate (module M00046, complete in this genome)
(1) Uracil <=> 5,6-Dihydrouracil. 5,6-Dihydrouracil + NADP+ <=> Uracil + NADPH + H+ (R00978, EC 1.3.1.2). Catalysed by dihydropyrimidine dehydrogenase (NADP+): 139478506.
(2) 5,6-Dihydrouracil <=> 3-Ureidopropionate. 5,6-Dihydrouracil + H2O <=> 3-Ureidopropionate (R02269, EC 3.5.2.2). Catalysed by dihydropyrimidinase: 139466840.
(3) 3-Ureidopropionate <=> beta-Alanine. 3-Ureidopropionate + H2O <=> beta-Alanine + CO2 + Ammonia (R00905, EC 3.5.1.6). Catalysed by beta-ureidopropionase: 139455692.
(4) New starting compound: Thymine <=> (R)-5,6-Dihydrothymine. (R)-5,6-Dihydrothymine + NADP+ <=> Thymine + NADPH + H+ (R01415, EC 1.3.1.2). Catalysed by dihydropyrimidine dehydrogenase (NADP+): 139478506.
(5) (R)-5,6-Dihydrothymine <=> (R)-3-Ureidoisobutyrate. (R)-5,6-Dihydrothymine + H2O <=> (R)-3-Ureidoisobutyrate (R03055, EC 3.5.2.2). Catalysed by dihydropyrimidinase: 139466840.
(6) (R)-3-Ureidoisobutyrate <=> (R)-3-Amino-2-methylpropanoate. (R)-3-Ureidoisobutyrate + H2O <=> (R)-3-Amino-2-methylpropanoate + CO2 + Ammonia (R04666, EC 3.5.1.6). Catalysed by beta-ureidopropionase: 139455692.

Citrate cycle, second carbon oxidation, 2-oxoglutarate => oxaloacetate (module M00011, complete in this genome)
(1) 2-Oxoglutarate + Enzyme N6-(lipoyl)lysine => [Dihydrolipoyllysine-residue succinyltransferase] S-succinyldihydrolipoyllysine. 2-Oxoglutarate + Thiamin diphosphate <=> 3-Carboxy-1-hydroxypropyl-ThPP + CO2 (R00621, EC 1.2.4.2). Catalysed by 2-oxoglutarate dehydrogenase E1 component: 139468161. Then: 3-Carboxy-1-hydroxypropyl-ThPP + Enzyme N6-(lipoyl)lysine <=> [Dihydrolipoyllysine-residue succinyltransferase] S-succinyldihydrolipoyllysine + Thiamin diphosphate (R03316, EC 1.2.4.2). Catalysed by 2-oxoglutarate dehydrogenase E1 component: 139468161. Alternatively: 2-Oxoglutarate + Enzyme N6-(lipoyl)lysine <=> [Dihydrolipoyllysine-residue succinyltransferase] S-succinyldihydrolipoyllysine + CO2 (R01700, EC 1.2.4.2). Catalysed by 2-oxoglutarate dehydrogenase E1 component: 139468161.
(2) [Dihydrolipoyllysine-residue succinyltransferase] S-succinyldihydrolipoyllysine => Succinyl-CoA + Enzyme N6-(dihydrolipoyl)lysine. Succinyl-CoA + Enzyme N6-(dihydrolipoyl)lysine <=> CoA + [Dihydrolipoyllysine-residue succinyltransferase] S-succinyldihydrolipoyllysine (R02570, EC 2.3.1.61). Catalysed by 2-oxoglutarate dehydrogenase E2 component (dihydrolipoamide succinyltransferase): 139442308.
(3) Enzyme N6-(dihydrolipoyl)lysine <=> Enzyme N6-(lipoyl)lysine. Reaction R07618 (139445215), as in step 7 of module M00032.
(4) Succinyl-CoA <=> Succinate. GTP + Succinate + CoA <=> GDP + Orthophosphate + Succinyl-CoA (R00432, EC 6.2.1.4). Catalysed by succinyl-CoA synthetase alpha subunit: 139452150; succinyl-CoA synthetase beta subunit: 139444771. Alternatively: ITP + Succinate + CoA <=> IDP + Orthophosphate + Succinyl-CoA (R00727, EC 6.2.1.4). Catalysed by succinyl-CoA synthetase alpha subunit: 139452150; succinyl-CoA synthetase beta subunit: 139444771.
(5) Succinate <=> Fumarate. Quinone + Succinate <=> Hydroquinone + Fumarate (R02164, EC 1.3.5.1). Catalysed by succinate dehydrogenase (ubiquinone) flavoprotein subunit: 139474864; succinate dehydrogenase (ubiquinone) cytochrome b560 subunit: 139458331; succinate dehydrogenase (ubiquinone) membrane anchor subunit: 139452367.
(6) Fumarate <=> (S)-Malate. (S)-Malate <=> Fumarate + H2O (R01082, EC 4.2.1.2). Catalysed by fumarate hydratase, class I: 139470733; fumarate hydratase, class II: 139442267.
(7) (S)-Malate <=> Oxaloacetate. (S)-Malate + NAD+ <=> Oxaloacetate + NADH + H+ (R00342, EC 1.1.1.37). Catalysed by malate dehydrogenase: 139444260; malate dehydrogenase: 139456293.

Heparan sulfate degradation (module M00078, complete in this genome)
(1) Heparan sulfate <=> (GlcA)2 (GlcN)1 (GlcNAc)1 (LIdoA)1 (S)4. Heparan sulfate + H2O <=> Heparan sulfate + G13034 (R07811, EC 3.2.1.166). Catalysed by heparanase: 139470931, 139477835, 139477838.
(2) (GlcA)2 (GlcN)1 (GlcNAc)1 (LIdoA)1 (S)4 <=> (GlcA)2 (GlcN)1 (GlcNAc)1 (LIdoA)1 (S)3. G13034 + H2O <=> G13035 + Sulfate (R07812, EC 3.1.6.13). Catalysed by iduronate 2-sulfatase: 139457460, 139457464, 139457728, 139461972, 139471294.
(3) (GlcA)2 (GlcN)1 (GlcNAc)1 (LIdoA)1 (S)3 <=> (GlcA)2 (GlcN)1 (GlcNAc)1 (S)3. G13035 + H2O <=> G13036 + L-Iduronic acid (R07813, EC 3.2.1.76). Catalysed by L-iduronidase: 139463511.
(4) (GlcA)2 (GlcN)1 (GlcNAc)1 (S)3 <=> (GlcA)2 (GlcN)1 (GlcNAc)1 (S)2. G13036 + H2O <=> G13037 + Sulfate (R07814, EC 3.10.1.1). Catalysed by N-sulfoglucosamine sulfohydrolase: 139455431.
(5) (GlcA)2 (GlcN)1 (GlcNAc)1 (S)2 <=> (GlcA)2 (GlcNAc)2 (S)2. Reaction R07815.
(6) (GlcA)2 (GlcNAc)2 (S)2 <=> (GlcA)2 (GlcNAc)1 (S)2. Reaction R07816.
(7) (GlcA)2 (GlcNAc)1 (S)2 <=> (GlcA)2 (GlcNAc)1 (S)1. Reaction R07817.
(8) (GlcA)2 (GlcNAc)1 (S)1 <=> (GlcA)1 (GlcNAc)1 (S)1. G13040 + H2O <=> G09660 + D-Glucuronate (R07818, EC 3.2.1.31). Catalysed by beta-glucuronidase: 139472255.
(9) (GlcA)1 (GlcNAc)1 (S)1 <=> (GlcA)1 (GlcNAc)1. G09660 + H2O <=> G02632 + Sulfate (R07819, EC 3.1.6.14). Catalysed by N-acetylglucosamine-6-sulfatase: 139462021, 139462047.

Pyrimidine deoxyribonucleotide biosynthesis, UDP => dTTP (module M00938, complete in this genome)
(1) UDP <=> dUDP. Reaction R02018 (139449511, 139478821), as in step 7 of module M00053.
(2) dUDP <=> dUTP. Reaction R02331 (139473951), as in step 8 of module M00053.
(3) dUTP <=> dUMP. dUTP + H2O <=> dUMP + Diphosphate (R02100, EC 3.6.1.23). Catalysed by dUTP diphosphatase: 139460774.
(4) dUMP <=> dTMP. dUMP + 5,10-Methylenetetrahydrofolate <=> Dihydrofolate + dTMP (R02101, EC 2.1.1.45). Catalysed by thymidylate synthase: 139462402.
(5) dTMP <=> dTDP. ATP + dTMP <=> ADP + dTDP (R02094, EC 2.7.4.9). Catalysed by dTMP kinase: 139448076.
(6) dTDP <=> dTTP. ATP + dTDP <=> ADP + dTTP (R02093, EC 2.7.4.6). Catalysed by adenylate/nucleoside-diphosphate kinase: 139473951.

Urea cycle (module M00029, complete in this genome)
(1) Ammonia <=> Carbamoyl phosphate. 2 ATP + Ammonia + CO2 + H2O <=> 2 ADP + Orthophosphate + Carbamoyl phosphate (R00149, EC 6.3.4.16). Catalysed by carbamoyl-phosphate synthase (ammonia): 139463737.
(2) Carbamoyl phosphate + L-Ornithine <=> L-Citrulline. Carbamoyl phosphate + L-Ornithine <=> Orthophosphate + L-Citrulline (R01398, EC 2.1.3.3). Catalysed by ornithine carbamoyltransferase: 139473746.
(3) L-Citrulline + L-Aspartate <=> N-(L-Arginino)succinate. ATP + L-Citrulline + L-Aspartate <=> AMP + Diphosphate + N-(L-Arginino)succinate (R01954, EC 6.3.4.5). Catalysed by argininosuccinate synthase: 139472958.
(4) N-(L-Arginino)succinate <=> L-Arginine + Fumarate. N-(L-Arginino)succinate <=> Fumarate + L-Arginine (R01086, EC 4.3.2.1). Catalysed by argininosuccinate lyase: 139456135.
(5) L-Arginine <=> L-Ornithine + Urea. L-Arginine + H2O <=> L-Ornithine + Urea (R00551, EC 3.5.3.1). Catalysed by arginase: 139444072.

Guanine ribonucleotide biosynthesis, IMP => GDP,GTP (module M00050, complete in this genome)
(1) IMP <=> Xanthosine 5'-phosphate. IMP + NAD+ + H2O <=> Xanthosine 5'-phosphate + NADH + H+ (R01130, EC 1.1.1.205). Catalysed by IMP dehydrogenase: 139444625.
(2) Xanthosine 5'-phosphate <=> GMP. ATP + Xanthosine 5'-phosphate + Ammonia <=> AMP + Diphosphate + GMP (R01230, EC 6.3.5.2). Catalysed by GMP synthase (glutamine-hydrolysing): 139473178. Alternatively: ATP + Xanthosine 5'-phosphate + L-Glutamine + H2O <=> AMP + Diphosphate + GMP + L-Glutamate (R01231, EC 6.3.5.2). Catalysed by GMP synthase (glutamine-hydrolysing): 139473178.
(3) GMP <=> GDP. ATP + GMP <=> ADP + GDP (R00332, EC 2.7.4.8). Catalysed by guanylate kinase: 139463771.
(4) GDP <=> GTP. ATP + GDP <=> ADP + GTP (R00330, EC 2.7.4.6). Catalysed by adenylate/nucleoside-diphosphate kinase: 139473951.

Pyrimidine ribonucleotide biosynthesis, UMP => UDP/UTP,CDP/CTP (module M00052, complete in this genome)
(1) UMP <=> UDP. ATP + UMP <=> ADP + UDP (R00158, EC 2.7.4.14). Catalysed by UMP-CMP kinase: 139479964.
(2) UDP <=> UTP. ATP + UDP <=> ADP + UTP (R00156, EC 2.7.4.6). Catalysed by adenylate/nucleoside-diphosphate kinase: 139473951.
(3) UTP <=> CTP. ATP + UTP + Ammonia <=> ADP + Orthophosphate + CTP (R00571, EC 6.3.4.2). Catalysed by CTP synthase: 139473652. Alternatively: ATP + UTP + L-Glutamine + H2O <=> ADP + Orthophosphate + CTP + L-Glutamate (R00573, EC 6.3.4.2). Catalysed by CTP synthase: 139473652.
